filtered-Reactions.tbl (DriesClose/Validation-PaRMMoSaHN): phytol degradation
Organism: an organism or community that the file does not name
17 reactions and 5 genes.

- NAD + Ethanol ⇌ H+ + NADH + Acetaldehyde in the cytosol. Ethanol:NAD+ oxidoreductase (EC 1.1.1.1), encoded by KDHFCO_12640.
- NAD + Glycerol ⇌ H+ + NADH + D-Glyceraldehyde in the cytosol. Glycerol:NAD+ oxidoreductase (EC 1.1.1.1), encoded by KDHFCO_01455 or KDHFCO_01865 or KDHFCO_06540 or KDHFCO_10675 or KDHFCO_12640.
- NAD + Retinol ⇌ H+ + NADH + Retinal in the cytosol. Retinol:NAD+ oxidoreductase (EC 1.1.1.1), encoded by KDHFCO_12640.
- H+ + NADH + Propanal ⇌ NAD + Optal in the cytosol. Propane-1,3-diol:NAD+ 1-oxidoreductase (EC 1.1.1.1), encoded by KDHFCO_12640.
- NAD + 2-phenylethanol ⇌ H+ + NADH + alpha-Tolualdehyde in the cytosol. Phenylethylalcohol:NAD+ oxidoreductase (EC 1.1.1.1), encoded by KDHFCO_12640.
- NAD + Tyrosol ⇌ H+ + NADH + 4-Hydroxyphenylacetaldehyde in the cytosol. 4-Hydroxyphenylethanol:NAD+ oxidoreductase (EC 1.1.1.1), encoded by KDHFCO_12640.
- NAD + 5beta-Cholestane-3alpha,7alpha,26-triol ⇌ H+ + NADH + 3alpha,7alpha-Dihydroxy-5beta-cholestan-26-al in the cytosol. rxn03282 (EC 1.1.1.1), encoded by KDHFCO_12640.
- NAD + 3,4-Dihydroxyphenylethyleneglycol ⇌ H+ + NADH + 3,4-Dihydroxymandelaldehyde in the cytosol. 3,4-Dihydroxyphenylethyleneglycol:NAD+ oxidoreductase (EC 1.1.1.1), encoded by KDHFCO_12640.
- NAD + Isoamyl alcohol ⇌ H+ + NADH + 3-Methylbutanal in the cytosol. 3-Methylbutanol:NAD(P) oxidoreductase (EC 1.1.1.1), encoded by KDHFCO_12640.
- NAD + 1-Naphthalenemethanol ⇌ H+ + NADH + 1-Naphthaldehyde in the cytosol. 1-hydroxymethylnaphthalene:NAD+ oxidoreductase (EC 1.1.1.1), encoded by KDHFCO_12640.
- NAD + (2-Naphthyl)methanol ⇌ H+ + NADH + 2-Naphthaldehyde in the cytosol. (2-naphthyl)methanol:NAD+ oxidoreductase (EC 1.1.1.1), encoded by KDHFCO_12640.
- H+ + NADH + Chloral hydrate → H2O + NAD + Trichloroethanol in the cytosol. Trichloroethanol:NAD+ oxidoreductase (EC 1.1.1.1), encoded by KDHFCO_12640.
- H+ + NADH + Aldophosphamide ⇌ NAD + Alcophosphamide in the cytosol. alcophosphamide:NAD+ oxidoreductase (EC 1.1.1.1), encoded by KDHFCO_12640.
- NAD + 2-Phenyl-1,3-propanediol monocarbamate ⇌ H+ + NADH + 3-Carbamoyl-2-phenylpropionaldehyde in the cytosol. 2-phenyl-1,3-propanediol monocarbamate:NAD+ oxidoreductase (EC 1.1.1.1), encoded by KDHFCO_12640.
- NAD + 4-Hydroxy-5-phenyltetrahydro-1,3-oxazin-2-one ⇌ H+ + NADH + 5-Phenyl-1,3-oxazinane-2,4-dione in the cytosol. 4-hydroxy-5-phenyltetrahydro-1,3-oxazin-2-one:NAD+ oxidoreductase (EC 1.1.1.1), encoded by KDHFCO_12640.
- NAD + trans-3-Chloro-2-propene-1-ol ⇌ H+ + NADH + 3-Chloroallyl aldehyde in the cytosol. trans-3-Chloro-2-propene-1-ol:NAD+ oxidoreductase (EC 1.1.1.1), encoded by KDHFCO_12640.
- NAD + cis-3-Chloro-2-propene-1-ol ⇌ H+ + NADH + cis-3-Chloroallyl aldehyde in the cytosol. cis-3-Chloro-2-propene-1-ol:NAD+ oxidoreductase (EC 1.1.1.1), encoded by KDHFCO_12640.